A KEGG organism pathway
Organism: Chlamydia muridarum Nigg CM972 (Prokaryotes > Bacteria > Chlamydiota > Chlamydia)
Derived from the reference map by orthology, which does not show that the pathway is active here.

[Genes]
* Y015_00925: DNA mismatch repair protein MutS [K03555]
* Y015_04575: DNA mismatch repair protein MutL [K03572]
* Y015_04760: ATP-dependent DNA helicase [K03657; EC 5.6.2.4]
* Y015_03190: exodeoxyribonuclease VII large subunit [K03601; EC 3.1.11.6]
* Y015_03195: exodeoxyribonuclease VII small subunit [K03602; EC 3.1.11.6]
* Y015_03850: single-stranded DNA exonuclease [K07462; EC 3.1.-.-]
* Y015_01640: single-stranded DNA-binding protein [K03111]
* Y015_04410: DNA polymerase III subunit alpha [K02337; EC 2.7.7.7]
* Y015_01825: DNA polymerase III subunit beta [K02338; EC 2.7.7.7]
* Y015_02405: DNA polymerase III subunit delta' [K02343; EC 2.7.7.7]
* Y015_03220: DNA polymerase III subunit gamma/tau [K02343; EC 2.7.7.7]
* Y015_01660: DNA polymerase III subunit delta [K02340; EC 2.7.7.7]
* Y015_02810: DNA polymerase III subunit epsilon [K02342; EC 2.7.7.7]
* Y015_04355: DNA polymerase III subunit epsilon [K02342; EC 2.7.7.7]
* Y015_02195: NAD-dependent DNA ligase LigA [K01972; EC 6.5.1.2]

This pathway is Mismatch repair - Chlamydia muridarum Nigg CM972.
KEGG pathway cmur03430
Class: Genetic Information Processing > Replication and repair
